One subsystem of AGORA2 Escherichia coli O103H2 str CVM9450, a genome-scale metabolic model of Escherichia coli O103H2 str CVM9450, version 2.01: 10 reactions and 6 genes.

reaction | equation | compartment | EC | gene rule | PMID
N-Acetyl-D-galactosaminyl-(N-acetylneuraminyl)-D-galactosyl-D-glucosylceramide Hydrolase | N-Acetyl-D-galactosaminyl-1,4-beta-N-acetylneuraminyl-2,3-alpha-D- galactosyl-1,4-beta-D-glucosylceramide + H2O <-> N-acetylneuraminate + GA2 | cytosol | - | WP_000871519.1 | -
(N-Acetylneuraminyl)-D-galactosyl-D-glucosylceramide hydrolase | beta-D-Galactosyl-1,4-beta-D-glucosylceramide + N-acetylneuraminate <-> alpha-N-acetylneuraminosyl-(2->3)-beta-D-galactosyl-(1->4)-beta-D-glucosylceramide(1-) + H2O | cytosol | - | WP_000871519.1 | -
beta-D-Galactosyl-1,4-beta-D-glucosylceramide galactohydrolase | beta-D-Galactosyl-1,4-beta-D-glucosylceramide + H2O <-> D-Galactose + D-glucosyl-N-acylsphingosine | cytosol | - | BD93_RS23265 | -
beta-D-Galactosyl-1,4-beta-D-glucosylceramide galactohydrolase | beta-D-Galactosyl-1,4-beta-D-glucosylceramide + H2O <-> beta D-Galactose + D-glucosyl-N-acylsphingosine | cytosol | - | BD93_RS23265 | -
Sialidase, Cytosol (Neu2) | N-acetylneuraminosyl-D-galactosyl-N-acetyl-D-galactosaminyl-(N-acetylneuraminosyl)-D-galactosyl-D-glucosylceramide dianion + H2O -> N-acetylneuraminate + ganglioside GM1 | cytosol | - | WP_000871519.1 | -
Serine C-Palmitoyltransferase | H+ + Palmitoyl-CoA (n-C16:0CoA) + L-serine -> (2S)-1-hydroxy-3-oxooctadecan-2-aminium + CO2 + CoA | cytosol | 2.3.1.50 | WP_000184821.1 | -
S-Adenosyl-L-Methionine:Methylethanolamine Phosphate N-Methyltransferase | N-methylethanolaminium phosphate(1-) + S-Adenosyl-L-methionine <-> Phosphodimethylethanolamine + S-Adenosyl-L-homocysteine + 2 H+ | cytosol | 2.1.1.103 | WP_000139032.1 | -
S-Adenosyl-L-Methionine:Phosphodimethylethanolamine N-Methyltransferase | Phosphodimethylethanolamine + S-Adenosyl-L-methionine <-> S-Adenosyl-L-homocysteine + choline phosphate(1-) | cytosol | 2.1.1.103 | WP_000139032.1 | -
Sphingomyelin Phosphodiesterase | H2O + sphingomyelin betaine -> choline phosphate(1-) + N-acylsphingosine + H+ | cytosol | 3.1.4.12 | BD93_RS19845 | -
Sphingomyelin Synthase (Homo Sapiens) | N-acylsphingosine + Phosphatidylcholine -> diglyceride + sphingomyelin betaine | cytosol | - | WP_000461661.1 | -

Subsystem: Sphingolipid metabolism